Pathway: Degradation of aromatic compounds - Halorhabdus tiamatea
KEGG pathway hti01220
Organism: Halorhabdus tiamatea (Prokaryotes > Archaea > Methanobacteriota > Halorhabdus)
The steps and any description are KEGG's general ones. This genome's genes are matched to them by orthology.
Only part of this genome's gene assignments is listed here.
Class: Pathway map

Reactions
  Catechol => 2-Hydroxymuconate semialdehyde. Catechol + Oxygen <=> 2-Hydroxymuconate semialdehyde (R00816, EC 1.13.11.2). Catalysed by catechol 2,3-dioxygenase: HTIA_1855.
  4-Methylcatechol => 2-Hydroxy-5-methyl-cis,cis-muconic semialdehyde. 4-Methylcatechol + Oxygen <=> 2-Hydroxy-5-methyl-cis,cis-muconic semialdehyde (R05295, EC 1.13.11.2). Catalysed by catechol 2,3-dioxygenase: HTIA_1855.
  2-Carboxy-2,5-dihydro-5-oxofuran-2-acetate => 2-Oxo-2,3-dihydrofuran-5-acetate. 2-Carboxy-2,5-dihydro-5-oxofuran-2-acetate <=> 2-Oxo-2,3-dihydrofuran-5-acetate + CO2 (R03470, EC 4.1.1.44). Catalysed by 4-carboxymuconolactone decarboxylase: HTIA_0132.
  2,3-Dihydroxytoluene => 2-Hydroxy-6-keto-2,4-heptadienoate. 2,3-Dihydroxytoluene + Oxygen <=> 2-Hydroxy-6-keto-2,4-heptadienoate (R04089, EC 1.13.11.2). Catalysed by catechol 2,3-dioxygenase: HTIA_1855.
  Phenol => 4-Hydroxybenzoate. 4-Hydroxybenzoate <=> Phenol + CO2 (R01238, EC 4.1.1.61). Catalysed by flavin prenyltransferase: ubiX (HTIA_0362); vanillate/4-hydroxybenzoate decarboxylase subunit D: HTIA_2316.
  3-Vinylcatechol => 2-Hydroxy-6-oxoocta-2,4,7-trienoate. 3-Vinylcatechol + Oxygen <=> 2-Hydroxy-6-oxoocta-2,4,7-trienoate (R05404, EC 1.13.11.2). Catalysed by catechol 2,3-dioxygenase: HTIA_1855.
